B_producta (DriesClose/Validation-PaRMMoSaHN): even iso-branched-chain fatty acid biosynthesis
Organism: an organism or community that the file does not name
71 reactions and 13 genes.

1. L-Leucine:2-oxoglutarate aminotransferase, EC 2.6.1.42
   2-Oxoglutarate + L-Leucine ⇌ L-Glutamate + 4MOP  (cytosol)
   Genes: OCPOBL_25670
   KEGG R01090; MetaNetX MNXR96229

2. L-Valine:2-oxoglutarate aminotransferase, EC 2.6.1.42
   2-Oxoglutarate + L-Valine ⇌ L-Glutamate + 3-Methyl-2-oxobutanoate  (cytosol)
   Genes: OCPOBL_25670
   KEGG R01214; MetaNetX MNXR96230

3. L-Isoleucine:2-oxoglutarate aminotransferase, EC 2.6.1.42
   2-Oxoglutarate + L-Isoleucine ⇌ L-Glutamate + 3MOP  (cytosol)
   Genes: OCPOBL_25670
   KEGG R02199; MetaNetX MNXR96228

4. (S)-3-methyl-2-oxopentanoate:NAD+ 2-oxidoreductase (CoA-methylbutanoylating), EC 1.2.1.25
   NAD + CoA + 3MOP → CO2 + NADH + 2-Methylbutyryl-CoA  (cytosol)
   Genes: OCPOBL_27255
   MetaNetX MNXR102174

5. 3-methyl-2-oxobutanoate:NAD+ oxidoreductase (CoA-mehtylpropanoylating), EC 1.2.1.25
   NAD + CoA + 3-Methyl-2-oxobutanoate → CO2 + NADH + Isobutyryl-CoA  (cytosol)
   Genes: OCPOBL_27255
   KEGG R01210; MetaNetX MNXR102173

6. 4-methyl-2-oxopentanoate:NAD+ oxidoreductase (CoA-mehtylpropanoylating), EC 1.2.1.25
   NAD + CoA + 4MOP → CO2 + NADH + Isovaleryl-CoA  (cytosol)
   Genes: OCPOBL_27255
   KEGG R01651; MetaNetX MNXR102172

7. Dodecanoyl-[acyl-carrier protein]:malonyl-CoA C-acyltransferase(decarboxylating, oxoacyl- and enoyl-reducing), EC 1.3.1.9
   H+ + NADH + (2E)-Dodecenoyl-[acp] → NAD + Dodecanoyl-ACP  (cytosol)
   Genes: OCPOBL_12825 or OCPOBL_15085 or OCPOBL_27065
   KEGG R04724; MetaNetX MNXR109080

8. dodecanoyl-[acyl-carrier-protein]:malonyl-[acyl-carrier-protein] C-acyltransferase (decarboxylating), EC 2.3.1.179, 2.3.1.41
   H+ + Dodecanoyl-ACP + Malonyl-acyl-carrierprotein- → CO2 + 3-oxotetradecanoyl-acp + ACP  (cytosol)
   Genes: OCPOBL_03330 or OCPOBL_12785 or OCPOBL_15085 or OCPOBL_27065
   KEGG R04726; MetaNetX MNXR109082

9. (3R)-3-Hydroxytetradecanoyl-[acyl-carrier-protein]:NADP+ oxidoreductase, EC 2.3.1.86
   NADP + HMA ⇌ H+ + NADPH + 3-oxotetradecanoyl-acp  (cytosol)
   Genes: OCPOBL_15085 or OCPOBL_15240 or OCPOBL_21570 or OCPOBL_27065
   KEGG R04566; MetaNetX MNXR94944

10. Dodecanoyl-[acyl-carrier-protein] hydrolase, EC 3.1.2.21
   H2O + Dodecanoyl-ACP → H+ + ACP + ddca  (cytosol)
   Genes: OCPOBL_13920 or OCPOBL_17075 or OCPOBL_28505
   KEGG R04014; MetaNetX MNXR108591

11. (3R)-3-Hydroxybutanoyl-[acyl-carrier-protein] hydro-lyase, EC 4.2.1.59, 4.2.1.58, 4.2.1.60, 4.2.1.61
   (R)-3-Hydroxybutanoyl-[acyl-carrier protein] → H2O + But-2-enoyl-[acyl-carrier protein]  (cytosol)
   Genes: OCPOBL_03340
   KEGG R04428; MetaNetX MNXR94886

12. Butyryl-[acyl-carrier protein]:malonyl-CoA C-acyltransferase(decarboxylating, oxoacyl- and enoyl-reducing), EC 1.3.1.9
   H+ + NADH + But-2-enoyl-[acyl-carrier protein] → NAD + Butyryl-ACP  (cytosol)
   Genes: OCPOBL_12825 or OCPOBL_15085 or OCPOBL_27065
   KEGG R04429; MetaNetX MNXR108883

13. butyryl-[acyl-carrier protein]:malonyl-[acyl-carrier-protein] C-acyltransferase (decarboxylating), EC 2.3.1.179, 2.3.1.41
   H+ + Butyryl-ACP + Malonyl-acyl-carrierprotein- → CO2 + 3-Oxohexanoyl-[acp] + ACP  (cytosol)
   Genes: OCPOBL_03330 or OCPOBL_12785 or OCPOBL_15085 or OCPOBL_27065
   KEGG R04952; MetaNetX MNXR109245

14. (3R)-3-Hydroxyhexanoyl-[acyl-carrier-protein]:NADP+ oxidoreductase, EC 2.3.1.86
   NADP + D-3-Hydroxyhexanoyl-[acp] ⇌ H+ + NADPH + 3-Oxohexanoyl-[acp]  (cytosol)
   Genes: OCPOBL_15085 or OCPOBL_15240 or OCPOBL_21570 or OCPOBL_27065
   KEGG R04953; MetaNetX MNXR94952

15. Butyryl-[acyl-carrier protein]:malonyl-CoA C-acyltransferase(decarboxylating, oxoacyl- and enoyl-reducing and thioester-hydrolysing), EC 1.3.1.104, 1.3.1.10
   H+ + NADPH + But-2-enoyl-[acyl-carrier protein] → NADP + Butyryl-ACP  (cytosol)
   KEGG R04430; MetaNetX MNXR108884

16. 3-hydroxyacyl-[acyl-carrier-protein] dehydratase (n-C4:0), EC 4.2.1.59, 4.2.1.58, 4.2.1.60, 4.2.1.61
   (R)-3-Hydroxyacyl-[acyl-carrier protein] ⇌ H2O + But-2-enoyl-[acyl-carrier protein]  (cytosol)
   Genes: OCPOBL_03340

17. (3R)-3-Hydroxybutanoyl-[acyl-carrier-protein] hydro-lyase, EC 2.3.1.86
   D-3-Hydroxyhexanoyl-[acp] ⇌ H2O + (2E)-Hexenoyl-[acp]  (cytosol)
   Genes: OCPOBL_03340 or OCPOBL_15085 or OCPOBL_27065
   KEGG R04954; MetaNetX MNXR94887

18. Hexanoyl-[acyl-carrier protein]:malonyl-CoA C-acyltransferase(decarboxylating, oxoacyl- and enoyl-reducing), EC 1.3.1.9
   H+ + NADH + (2E)-Hexenoyl-[acp] → NAD + Hexanoyl-ACP  (cytosol)
   Genes: OCPOBL_12825 or OCPOBL_15085 or OCPOBL_27065
   KEGG R04955; MetaNetX MNXR109246

19. hexanoyl-[acyl-carrier protein]:malonyl-[acyl-carrier-protein] C-acyltransferase (decarboxylating), EC 2.3.1.179, 2.3.1.41
   H+ + Hexanoyl-ACP + Malonyl-acyl-carrierprotein- → CO2 + 3-oxooctanoyl-acp + ACP  (cytosol)
   Genes: OCPOBL_03330 or OCPOBL_12785 or OCPOBL_15085 or OCPOBL_27065
   KEGG R04957; MetaNetX MNXR109248

20. (3R)-3-Hydroxyoctanoyl-[acyl-carrier-protein]:NADP+ oxidoreductase, EC 2.3.1.86
   NADP + (R)-3-Hydroxyoctanoyl-[acyl-carrier protein] ⇌ H+ + NADPH + 3-oxooctanoyl-acp  (cytosol)
   Genes: OCPOBL_15085 or OCPOBL_15240 or OCPOBL_21570 or OCPOBL_27065
   KEGG R04536; MetaNetX MNXR94953

21. Hexanoyl-[acyl-carrier protein]:oxoacyl- and enoyl-reducing and thioester-hydrolysing), EC 2.3.1.86, 2.3.1.85
   H+ + NADPH + (2E)-Hexenoyl-[acp] → NADP + Hexanoyl-ACP  (cytosol)
   Genes: OCPOBL_15085 or OCPOBL_27065
   KEGG R04956; MetaNetX MNXR109247

22. (3R)-3-Hydroxypalmitoyl-[acyl-carrier-protein] hydro-lyase, EC 2.3.1.86
   R-3-hydroxypalmitoyl-acyl-carrierprotein- ⇌ H2O + (2E)-Hexadecenoyl-[acp]  (cytosol)
   Genes: OCPOBL_03340 or OCPOBL_15085 or OCPOBL_27065
   KEGG R04544; MetaNetX MNXR94881

23. Hexadecanoyl-[acyl-carrier protein]:malonyl-CoA C-acyltransferase(decarboxylating, oxoacyl- and enoyl-reducing), EC 1.3.1.9
   H+ + NADH + (2E)-Hexadecenoyl-[acp] → NAD + hexadecanoyl-acp  (cytosol)
   Genes: OCPOBL_12825 or OCPOBL_15085 or OCPOBL_27065
   KEGG R04969; MetaNetX MNXR109258

24. Hexadecanoyl-[acyl-carrier protein:malonyl-CoA C-acyltransferase(decarboxylating, oxoacyl- and enoyl-reducing and thioester-hydrolysing), EC 2.3.1.86, 2.3.1.85
   H+ + NADPH + (2E)-Hexadecenoyl-[acp] → NADP + hexadecanoyl-acp  (cytosol)
   Genes: OCPOBL_15085 or OCPOBL_27065
   KEGG R04970; MetaNetX MNXR109259

25. trans hexadecenoyl-[acp] reductase, EC 1.3.1.9
   H+ + NADH + (2E)-Hexadecenoyl-[acp] → NAD + Palmitoyl-ACP  (cytosol)
   Genes: OCPOBL_12825

26. trans hexadecenoyl-[acp] reductase (NADPH, B-specific), EC 1.3.1.10, 1.3.1.104, 1.3.1.39
   H+ + NADPH + (2E)-Hexadecenoyl-[acp] ⇌ NADP + Palmitoyl-ACP  (cytosol)

27. (3R)-3-Hydroxybutanoyl-[acyl-carrier-protein] hydro-lyase, EC 2.3.1.86
   (R)-3-Hydroxyoctanoyl-[acyl-carrier protein] → H2O + (2E)-Octenoyl-[acp]  (cytosol)
   Genes: OCPOBL_03340 or OCPOBL_15085 or OCPOBL_27065
   KEGG R04537; MetaNetX MNXR94888

28. Octanoyl-[acyl-carrier protein]:malonyl-CoA C-acyltransferase(decarboxylating, oxoacyl- and enoyl-reducing), EC 1.3.1.9
   H+ + NADH + (2E)-Octenoyl-[acp] → NAD + Octanoyl-ACP  (cytosol)
   Genes: OCPOBL_12825 or OCPOBL_15085 or OCPOBL_27065
   KEGG R04958; MetaNetX MNXR109249

29. Octanoyl-[acyl-carrier protein]:malonyl-[acyl-carrier-protein] C-acyltransferase (decarboxylating), EC 2.3.1.179, 2.3.1.41
   H+ + Octanoyl-ACP + Malonyl-acyl-carrierprotein- → CO2 + 3-oxodecanoyl-acp + ACP  (cytosol)
   Genes: OCPOBL_03330 or OCPOBL_12785 or OCPOBL_15085 or OCPOBL_27065
   KEGG R04960; MetaNetX MNXR109251

30. (3R)-3-Hydroxydecanoyl-[acyl-carrier-protein]:NADP+ oxidoreductase, EC 2.3.1.86
   H+ + NADPH + 3-oxodecanoyl-acp → NADP + (R)-3-Hydroxydecanoyl-[acyl-carrier protein]  (cytosol)
   Genes: OCPOBL_15085 or OCPOBL_15240 or OCPOBL_21570 or OCPOBL_27065
   KEGG R04534; MetaNetX MNXR94941

31. (3R)-3-Hydroxybutanoyl-[acyl-carrier-protein] hydro-lyase, EC 2.3.1.86
   (R)-3-Hydroxydecanoyl-[acyl-carrier protein] ⇌ H2O + (2E)-Decenoyl-[acp]  (cytosol)
   Genes: OCPOBL_03340 or OCPOBL_15085 or OCPOBL_27065
   KEGG R04535; MetaNetX MNXR94876

32. Decanoyl-[acyl-carrier protein]:malonyl-CoA C-acyltransferase(decarboxylating, oxoacyl- and enoyl-reducing), EC 1.3.1.9
   H+ + NADH + (2E)-Decenoyl-[acp] → NAD + Decanoyl-ACP  (cytosol)
   Genes: OCPOBL_12825 or OCPOBL_15085 or OCPOBL_27065
   KEGG R04961; MetaNetX MNXR109252

33. Decanoyl-[acyl-carrier protein]:malonyl-[acyl-carrier-protein] C-acyltransferase (decarboxylating), EC 2.3.1.179, 2.3.1.41
   H+ + Decanoyl-ACP + Malonyl-acyl-carrierprotein- → CO2 + 3-oxododecanoyl-acp + ACP  (cytosol)
   Genes: OCPOBL_03330 or OCPOBL_12785 or OCPOBL_15085 or OCPOBL_27065
   KEGG R04963; MetaNetX MNXR109254

34. (3R)-3-Hydroxydodecanoyl-[acyl-carrier-protein]:NADP+ oxidoreductase, EC 2.3.1.86
   NADP + D-3-Hydroxydodecanoyl-[acp] ⇌ H+ + NADPH + 3-oxododecanoyl-acp  (cytosol)
   Genes: OCPOBL_15085 or OCPOBL_15240 or OCPOBL_21570 or OCPOBL_27065
   KEGG R04964; MetaNetX MNXR94942

35. fatty-acyl-ACP hydrolase, EC 3.1.2.14
   H2O + Decanoyl-ACP → H+ + ACP + Decanoate  (cytosol)
   KEGG R08158; MetaNetX MNXR111735

36. Decanoyl-[acyl-carrier protein]:malonyl-CoA C-acyltransferase(decarboxylating, oxoacyl- and enoyl-reducing and thioester-hydrolysing), EC 2.3.1.86, 2.3.1.85
   H+ + NADPH + (2E)-Decenoyl-[acp] → NADP + Decanoyl-ACP  (cytosol)
   Genes: OCPOBL_15085 or OCPOBL_27065
   KEGG R04962; MetaNetX MNXR109253

37. fatty-acyl-ACP hydrolase, EC 3.1.2.14
   H2O + Octanoyl-ACP → H+ + ACP + octanoate  (cytosol)
   KEGG R08157; MetaNetX MNXR111734

38. Octanoyl-[acyl-carrier protein]:malonyl-CoA C-acyltransferase(decarboxylating, oxoacyl- and enoyl-reducing and thioester-hydrolysing), EC 2.3.1.86, 2.3.1.85
   H+ + NADPH + (2E)-Octenoyl-[acp] → NADP + Octanoyl-ACP  (cytosol)
   Genes: OCPOBL_15085 or OCPOBL_27065
   KEGG R04959; MetaNetX MNXR109250

39. (3R)-3-Hydroxypalmitoyl-[acyl-carrier-protein] hydro-lyase, EC 2.3.1.86
   HMA ⇌ H2O + (2E)-Tetradecenoyl-[acp]  (cytosol)
   Genes: OCPOBL_03340 or OCPOBL_15085 or OCPOBL_27065
   KEGG R04568; MetaNetX MNXR94879

40. Tetradecanoyl-[acyl-carrier protein]:malonyl-CoA C-acyltransferase(decarboxylating, oxoacyl- and enoyl-reducing), EC 1.3.1.9
   H+ + NADH + (2E)-Tetradecenoyl-[acp] → NAD + Myristoyl-ACP  (cytosol)
   Genes: OCPOBL_12825 or OCPOBL_15085 or OCPOBL_27065
   KEGG R04966; MetaNetX MNXR109255

41. Tetradecanoyl-[acyl-carrier protein]:malonyl-[acyl-carrier-protein] C-acyltransferase (decarboxylating), EC 2.3.1.179, 2.3.1.41
   H+ + Myristoyl-ACP + Malonyl-acyl-carrierprotein- → CO2 + 3-oxohexadecanoyl-acp + ACP  (cytosol)
   Genes: OCPOBL_03330 or OCPOBL_12785 or OCPOBL_15085 or OCPOBL_27065
   KEGG R04968; MetaNetX MNXR109257

42. (3R)-3-Hydroxypalmitoyl-[acyl-carrier-protein]:NADP+ oxidoreductase, EC 2.3.1.86
   NADP + R-3-hydroxypalmitoyl-acyl-carrierprotein- ⇌ H+ + NADPH + 3-oxohexadecanoyl-acp  (cytosol)
   Genes: OCPOBL_15085 or OCPOBL_15240 or OCPOBL_21570 or OCPOBL_27065
   KEGG R04543; MetaNetX MNXR94946

43. fatty-acyl-ACP hydrolase, EC 3.1.2.14
   H2O + Myristoyl-ACP → H+ + ACP + Myristic acid  (cytosol)
   KEGG R08159; MetaNetX MNXR111736

44. Tetradecanoyl-[acyl-carrier protein]:malonyl-CoA C-acyltransferase(decarboxylating, oxoacyl- and enoyl-reducing and thioester-hydrolysing), EC 2.3.1.86, 2.3.1.85
   H+ + NADPH + (2E)-Tetradecenoyl-[acp] → NADP + Myristoyl-ACP  (cytosol)
   Genes: OCPOBL_15085 or OCPOBL_27065
   KEGG R04967; MetaNetX MNXR109256

45. (3R)-3-Hydroxybutanoyl-[acyl-carrier protein]:NADP+ oxidoreductase, EC 2.3.1.86
   NADP + (R)-3-Hydroxybutanoyl-[acyl-carrier protein] ⇌ H+ + NADPH + Acetoacetyl-ACP  (cytosol)
   Genes: OCPOBL_15085 or OCPOBL_15240 or OCPOBL_21570 or OCPOBL_27065
   KEGG R04533; MetaNetX MNXR94951

46. Acyl-[acyl-carrier-protein]:malonyl-[acyl-carrier-protein] C-acyltransferase (decarboxylating), EC 2.3.1.179, 2.3.1.41
   H+ + Malonyl-acyl-carrierprotein- + Acetyl-ACP → CO2 + Acetoacetyl-ACP + ACP  (cytosol)
   Genes: OCPOBL_03330 or OCPOBL_12785 or OCPOBL_15085 or OCPOBL_27065
   KEGG R04355; MetaNetX MNXR100912

47. Dodecanoyl-[acyl-carrier protein]: malonyl-CoA C-acyltransferase(decarboxylating, oxoacyl- and enoyl-reducing and thioester-hydrolysing), EC 2.3.1.86, 2.3.1.85
   H+ + NADPH + (2E)-Dodecenoyl-[acp] → NADP + Dodecanoyl-ACP  (cytosol)
   Genes: OCPOBL_15085 or OCPOBL_27065
   KEGG R04725; MetaNetX MNXR109081

48. acyl-[acyl-carrier-protein]:NAD+ oxidoreductase, EC 1.3.1.9
   H+ + NADH + trans-2,3-Dehydroacyl-[acyl-carrier protein] → NAD + Acyl-[acyl-carrier protein]  (cytosol)
   Genes: OCPOBL_12825
   KEGG R01403; MetaNetX MNXR106970

49. Acyl-[acyl-carrier protein]:NADP+ oxidoreductase (A-specific), EC 1.3.1.10, 1.3.1.104, 1.3.1.39
   H+ + NADPH + trans-2,3-Dehydroacyl-[acyl-carrier protein] → NADP + Acyl-[acyl-carrier protein]  (cytosol)
   KEGG R01404; MetaNetX MNXR106971

50. (3R)-3-Hydroxypalmitoyl-[acyl-carrier protein] hydro-lyase, EC 4.2.1.59, 4.2.1.58, 4.2.1.60, 4.2.1.61
   R-3-hydroxypalmitoyl-acyl-carrierprotein- ⇌ H2O + 2-Hexadecenoyl-[acyl-carrier protein]  (cytosol)
   Genes: OCPOBL_03340

51. rxn07579, EC 1.3.1.9
   H+ + NADH + (2E)-Octadecenoyl-[acp] → NAD + Stearoyl-[acyl-carrier protein]  (cytosol)
   Genes: OCPOBL_12825
   KEGG R07765; MetaNetX MNXR111353

52. RXN-9548, EC 3.1.2.14
   H2O + Stearoyl-[acyl-carrier protein] → H+ + ACP + ocdca  (cytosol)

53. 3-oxoacyl-[acyl-carrier-protein] reductase (n-C12:1), EC 1.1.1.100
   H+ + NADPH + 3-oxo-cis-dodec-5-enoyl-[acyl-carrier protein] ⇌ NADP + (R)-3-hydroxy-cis-dodec-5-enoyl-[acyl-carrier protein]  (cytosol)
   Genes: OCPOBL_15240 or OCPOBL_21570

54. 3-hydroxyacyl-[acyl-carrier-protein] dehydratase (n-C12:1), EC 4.2.1.59, 4.2.1.58, 4.2.1.60, 4.2.1.61
   (R)-3-hydroxy-cis-dodec-5-enoyl-[acyl-carrier protein] → H2O + trans-3-cis-5-dodecenoyl-[acyl-carrier protein]  (cytosol)
   Genes: OCPOBL_03340

55. enoyl-[acyl-carrier-protein] reductase (NADH) (n-C12:1), EC 1.3.1.9
   H+ + NADH + trans-3-cis-5-dodecenoyl-[acyl-carrier protein] ⇌ NAD + cis-dodec-5-enoyl-[acyl-carrier protein]  (cytosol)
   Genes: OCPOBL_12825

56. enoyl-[acyl-carrier-protein] reductase (NADPH) (n-C12:1), EC 1.3.1.104, 1.3.1.10
   H+ + NADPH + trans-3-cis-5-dodecenoyl-[acyl-carrier protein] ⇌ NADP + cis-dodec-5-enoyl-[acyl-carrier protein]  (cytosol)

57. 3-oxoacyl-[acyl-carrier-protein] reductase (n-C14:1), EC 1.1.1.100
   H+ + NADPH + 3-oxo-cis-myristol-7-eoyl-[acyl-carrier protein] ⇌ NADP + (R)-3-hydroxy-cis-myristol-7-eoyl-[acyl-carrier protein]  (cytosol)
   Genes: OCPOBL_15240 or OCPOBL_21570

58. 3-hydroxyacyl-[acyl-carrier-protein] dehydratase (n-C14:1), EC 4.2.1.59, 4.2.1.58, 4.2.1.60, 4.2.1.61
   (R)-3-hydroxy-cis-myristol-7-eoyl-[acyl-carrier protein] → H2O + trans-3-cis-7-myristoleoyl-[acyl-carrier protein]  (cytosol)
   Genes: OCPOBL_03340

59. enoyl-[acyl-carrier-protein] reductase (NADH) (n-C14:1), EC 1.3.1.9
   H+ + NADH + trans-3-cis-7-myristoleoyl-[acyl-carrier protein] ⇌ NAD + Tetradecenoyl-ACP  (cytosol)
   Genes: OCPOBL_12825

60. enoyl-[acyl-carrier-protein] reductase (NADPH) (n-C14:1), EC 1.3.1.104, 1.3.1.10
   H+ + NADPH + trans-3-cis-7-myristoleoyl-[acyl-carrier protein] ⇌ NADP + Tetradecenoyl-ACP  (cytosol)

61. 3-oxoacyl-[acyl-carrier-protein] reductase (n-C16:1), EC 1.1.1.100
   H+ + NADPH + 3-oxo-cis-palm-9-eoyl-[acyl-carrier protein] ⇌ NADP + (R)-3-hydroxy-cis-palm-9-eoyl-[acyl-carrier protein]  (cytosol)
   Genes: OCPOBL_15240 or OCPOBL_21570

62. 3-hydroxyacyl-[acyl-carrier-protein] dehydratase (n-C16:1), EC 4.2.1.59, 4.2.1.58, 4.2.1.60, 4.2.1.61
   (R)-3-hydroxy-cis-palm-9-eoyl-[acyl-carrier protein] → H2O + trans-3-cis-9-palmitoleoyl-[acyl-carrier protein]  (cytosol)
   Genes: OCPOBL_03340

63. enoyl-[acyl-carrier-protein] reductase (NADH) (n-C16:1), EC 1.3.1.9
   H+ + NADH + trans-3-cis-9-palmitoleoyl-[acyl-carrier protein] ⇌ NAD + Hexadecenoyl-ACP  (cytosol)
   Genes: OCPOBL_12825

64. enoyl-[acyl-carrier-protein] reductase (NADPH) (n-C16:1), EC 1.3.1.104, 1.3.1.10
   H+ + NADPH + trans-3-cis-9-palmitoleoyl-[acyl-carrier protein] ⇌ NADP + Hexadecenoyl-ACP  (cytosol)

65. 3-oxoacyl-[acyl-carrier-protein] reductase (n-C18:0), EC 1.1.1.100
   H+ + NADPH + 3-Oxooctadecanoyl-[acyl-carrier protein] ⇌ NADP + R-3-Hydroxyoctadecanoyl-acyl-carrierprotein-  (cytosol)
   Genes: OCPOBL_15240 or OCPOBL_21570

66. 3-hydroxyacyl-[acyl-carrier-protein] dehydratase (n-C18:0), EC 4.2.1.59, 4.2.1.58, 4.2.1.60, 4.2.1.61
   R-3-Hydroxyoctadecanoyl-acyl-carrierprotein- → H2O + trans-octadec-2-enoyl-[acyl-carrier protein]  (cytosol)
   Genes: OCPOBL_03340
   KEGG R07764; MetaNetX MNXR94883

67. 3-oxoacyl-[acyl-carrier-protein] reductase (n-C18:1), EC 1.1.1.100
   H+ + NADPH + 3-oxo-cis-vacc-11-enoyl-[acyl-carrier protein] ⇌ NADP + (R)-3-hydroxy-cis-vacc-11-enoyl-[acyl-carrier protein]  (cytosol)
   Genes: OCPOBL_15240 or OCPOBL_21570

68. 3-hydroxyacyl-[acyl-carrier-protein] dehydratase (n-C18:1), EC 4.2.1.59, 4.2.1.58, 4.2.1.60, 4.2.1.61
   (R)-3-hydroxy-cis-vacc-11-enoyl-[acyl-carrier protein] → H2O + trans-3-cis-11-vacceoyl-[acyl-carrier protein]  (cytosol)
   Genes: OCPOBL_03340

69. enoyl-[acyl-carrier-protein] reductase (NADH) (n-C18:1), EC 1.3.1.9
   H+ + NADH + trans-3-cis-11-vacceoyl-[acyl-carrier protein] ⇌ NAD + Octadecenoyl-ACP  (cytosol)
   Genes: OCPOBL_12825

70. enoyl-[acyl-carrier-protein] reductase (NADPH) (n-C18:1), EC 1.3.1.104, 1.3.1.10
   H+ + NADPH + trans-3-cis-11-vacceoyl-[acyl-carrier protein] ⇌ NADP + Octadecenoyl-ACP  (cytosol)

71. fatty-acyl-ACP hydrolase, EC 3.1.2.14
   H2O + Octadecanoyl-ACP → H+ + ACP + ocdca  (cytosol)